One subsystem of Saccharomyces cerevisiae-O-971.673428820528 (SandraCastilloPriego/CarveFungi), a genome-scale metabolic model of Saccharomyces cerevisiae: 3 reactions and 3 genes.
The model file names no subsystems; reactions are grouped by the subsystem or pathway that their identifiers have in BiGG, VMH, KEGG or MetaCyc, so a group may be only a fragment of its pathway.

1. adenosine 3'.5'-bisphosphate.sulfite:oxidized-thioredoxin oxidoreductase (3'-phosphoadenosine-5'-phosphosulfate -forming) (1.8.4.8)
   3'-phosphonato-5'-adenylyl sulfate(4-) + reduced thioredoxin → adenosine 3',5'-bismonophosphate(4-) + sulfite + oxidized thioredoxin  (cytosol)
   Genes: NP_015493.1

2. hydrogen-sulfide:NADP+ oxidoreductase (1.8.1.2)
   5 H+ + 3 NADPH(4-) + sulfite → 3 H2O + hydrogen sulfide + 3 NADP(3-)  (cytosol)
   Genes: NP_116579.1

3. 3'-phospho-5'-adenylyl sulfate 3'-phosphohydrolase (3.1.3.7)
   H2O + 3'-phosphonato-5'-adenylyl sulfate(4-) → 5'-adenylyl sulfate(2-) + phosphate  (cytosol)
   Genes: NP_014577.1

Genes: NP_116579.1, NP_015493.1, NP_014577.1

Subsystem: Sulfur metabolism